Alanine and Aspartate Metabolism in Corynebacterium durum F0235
Subsystem of EMBL GEMs Corynebacterium durum F0235, a genome-scale metabolic model of Corynebacterium durum F0235. It holds 6 reactions and 8 genes.
The model file names no subsystems; reactions are grouped by the subsystem or pathway that their identifiers have in BiGG, VMH, KEGG or MetaCyc, so a group may be only a fragment of its pathway.

1. Alanine racemase, EC 5.1.1.1
   L-Alanine <=> D-Alanine  (cytosol)
   Genes: WP_006062940.1

2. L-alanine transaminase, EC 2.6.1.2
   2-Oxoglutarate + L-Alanine <=> L-Glutamate + Pyruvate  (cytosol)
   Genes: WP_006061842.1

3. Aspartate transaminase, EC 2.6.1.1
   2-Oxoglutarate + L-Aspartate <=> L-Glutamate + Oxaloacetate  (cytosol)
   Genes: WP_006061842.1 or WP_006062427.1 or WP_040358283.1 or WP_081598613.1

4. L-asparaginase, EC 3.5.1.38
   L-Asparagine + H2O => L-Aspartate + Ammonium  (cytosol)
   Genes: WP_006063871.1

5. Asparagine synthase (glutamine-hydrolysing), EC 6.3.5.4
   L-Aspartate + ATP + L-Glutamine + H2O => AMP + L-Asparagine + L-Glutamate + H+ + Diphosphate  (cytosol)
   Genes: WP_040360151.1

6. L-aspartase, EC 4.3.1.1
   L-Aspartate => Fumarate + Ammonium  (cytosol)
   Genes: WP_006063382.1

Genes: WP_006062940.1, WP_006061842.1, WP_006063871.1, WP_040360151.1, WP_006063382.1, WP_006062427.1, WP_040358283.1, WP_081598613.1